A KEGG organism pathway
Organism: Pseudomonas sp. DTU12.3 (Prokaryotes > Bacteria > other Gammaproteobacteria > Pseudomonas)
Derived from the reference map by orthology, which does not show that the pathway is active here.
Only part of this genome's gene assignments is listed here.

Reactions:
- 3-Methyl-2-oxobutanoic acid => 2-Dehydropantoate. 5,10-Methylenetetrahydrofolate + 3-Methyl-2-oxobutanoic acid + H2O <=> Tetrahydrofolate + 2-Dehydropantoate (R01226, EC 2.1.2.11). Catalysed by 3-methyl-2-oxobutanoate hydroxymethyltransferase: panB (C2E19_25215).

This pathway is Pantothenate and CoA biosynthesis - Pseudomonas sp. DTU12.3.
KEGG pathway psdu00770
Class: Metabolism > Metabolism of cofactors and vitamins
